Valine, leucine and isoleucine degradation in Bifidobacterium pseudolongum PV8-2
Subsystem of KBase model GCF_000800475.2, a genome-scale metabolic model of Bifidobacterium pseudolongum PV8-2. It holds 3 reactions and 1 gene.
The model file names no subsystems; reactions are grouped by the subsystem or pathway that their identifiers have in BiGG, VMH, KEGG or MetaCyc, so a group may be only a fragment of its pathway.

1. L-Isoleucine:2-oxoglutarate aminotransferase (rxn01575_c0), EC 2.6.1.42
   2-Oxoglutarate + L-Isoleucine <=> L-Glutamate + 3MOP  (cytosol)
   Genes: AH67_RS04715
   KEGG R02199

2. L-Valine:2-oxoglutarate aminotransferase (rxn00903_c0), EC 2.6.1.42, 2.6.1.6
   2-Oxoglutarate + L-Valine <=> L-Glutamate + 3-Methyl-2-oxobutanoate  (cytosol)
   Genes: AH67_RS04715
   KEGG R01214

3. L-Leucine:2-oxoglutarate aminotransferase (rxn00806_c0), EC 2.6.1.42, 2.6.1.6, 2.6.1.67
   2-Oxoglutarate + L-Leucine <=> L-Glutamate + 4MOP  (cytosol)
   Genes: AH67_RS04715
   KEGG R01090